One subsystem of EMBL GEMs Ruminococcus flavefaciens ATCC 19208, a genome-scale metabolic model of Ruminococcus flavefaciens ATCC 19208: 8 reactions and 9 genes.
The model file names no subsystems; reactions are grouped by the subsystem or pathway that their identifiers have in BiGG, VMH, KEGG or MetaCyc, so a group may be only a fragment of its pathway.

1. Alanine racemase, EC 5.1.1.1
   L-Alanine ⇌ D-Alanine  (cytosol)
   Genes: alr [WP_028517252_1]

2. L-alanine transaminase, EC 2.6.1.2
   2-Oxoglutarate + L-Alanine ⇌ L-Glutamate + Pyruvate  (cytosol)
   Genes: L870_RS0102960 [WP_028516868_1]

3. Aspartate transaminase, EC 2.6.1.1
   2-Oxoglutarate + L-Aspartate ⇌ L-Glutamate + Oxaloacetate  (cytosol)
   Genes: L870_RS0102940 [WP_028516864_1] or L870_RS0104915 [WP_028517193_1]

4. E L-alanine-alpha-keto acid aminotransferase, EC 2.6.1.12
   L-Alanine + Oxaloacetate ⇌ L-Aspartate + Pyruvate  (cytosol)
   Genes: L870_RS0112190 [WP_028518376_1]

5. Asparagine synthase (glutamine-hydrolysing), EC 6.3.5.4
   L-Aspartate + ATP + L-Glutamine + H2O → AMP + L-Asparagine + L-Glutamate + H+ + Diphosphate  (cytosol)
   Genes: asnB [WP_028516612_1] or asnB [WP_028516944_1] or asnB [WP_028518237_1]

6. Asparagine synthetase, EC 6.3.1.1
   L-Aspartate + ATP + Ammonium → AMP + L-Asparagine + H+ + Diphosphate  (cytosol)
   Genes: asnA [WP_028518931_1]

7. L-aspartate oxidase, EC 1.4.3.2
   L-Aspartate + H2O + O2 → Hydrogen peroxide + Ammonium + Oxaloacetate  (cytosol)
   Genes: L870_RS0102010 [WP_028516706_1]

8. Aspartate semialdehyde dehydrogenase  irreversible, EC 1.2.1.11
   4-Phospho-L-aspartate + H+ + NADPH → L-Aspartate 4-semialdehyde + NADP+ + Phosphate  (cytosol)
   Genes: asd [WP_028516839_1]

Genes: alr, L870_RS0102960, asd, asnB, asnA, L870_RS0102010, L870_RS0102940, L870_RS0104915, L870_RS0112190

Subsystem: Alanine and Aspartate Metabolism